Naphthalene degradation in Lacticaseibacillus casei
Subsystem of Lactobacillus casei KL1-Liu (Tjmoutinho/Lactobacillus), a genome-scale metabolic model of Lacticaseibacillus casei. It holds 7 reactions and 3 genes.
The model file names no subsystems; reactions are grouped by the subsystem or pathway that their identifiers have in BiGG, VMH, KEGG or MetaCyc, so a group may be only a fragment of its pathway.

1. rxn04723, EC 1.2.1.-
   H2O + NAD + 3-Methylsalicylaldehyde <-> NADH + 2 H+ + 3-Methylsalicylate  (cytosol)
   Genes: 1582_._26_._peg_._2784

2. (2-naphthyl)methanol:NAD+ oxidoreductase, EC 1.1.1.1
   NAD + (2-Naphthyl)methanol <-> NADH + H+ + 2-Naphthaldehyde  (cytosol)
   Genes: 1582_._26_._peg_._1867 or 1582_._26_._peg_._311

3. rxn04737, EC 1.2.1.-
   H2O + NAD + 2-Naphthaldehyde <-> NADH + 2 H+ + 2-Naphthoic acid  (cytosol)
   Genes: 1582_._26_._peg_._2784

4. salicylaldehyde:NAD+ oxidoreductase, EC 1.2.1.-, 1.2.1.65
   H2O + NAD + Salicylaldehyde <-> NADH + 2 H+ + SALC  (cytosol)
   Genes: 1582_._26_._peg_._2784

5. 1-hydroxymethylnaphthalene:NAD+ oxidoreductase, EC 1.1.1.1
   NAD + 1-Naphthalenemethanol <-> NADH + H+ + 1-Naphthaldehyde  (cytosol)
   Genes: 1582_._26_._peg_._1867 or 1582_._26_._peg_._311

6. rxn04727, EC 1.2.1.-
   H2O + NAD + 1-Naphthaldehyde <-> NADH + 2 H+ + 1-Naphthoic acid  (cytosol)
   Genes: 1582_._26_._peg_._2784

7. rxn04744, EC 1.2.1.-
   H2O + NAD + 4-Hydroxymethylsalicylaldehyde <-> NADH + 2 H+ + 4-Hydroxymethylsalicylate  (cytosol)
   Genes: 1582_._26_._peg_._2784